bin_4_operams (gzampieri/coco_paper): Exchange and demand reactions
Organism: an organism or community that the file does not name
115 reactions.

Boundary reactions, extracellular space, both ways: D-Glucose; H2O; 1,4-alpha-D-glucan; Meso-2,6-Diaminoheptanedioate; H+; L-Leucine; 3 Hydroxyphenylacetic acid; 4-Aminobenzoate; Chloride; L-Arabinose; Acetaldehyde; Choline; Phosphate; R Acetoin; Ammonium; Adenine; D-Alanyl-D-alanine; L-Asparagine; L-Cysteine; D-Alanine; L-Glutamine; L-Serine; L-Arginine; Allantoin; Cys-Gly; Maltose; Maltotriose; Starch n=1200 repeat units (300 repeat units amylose, 900 repeat units amylopectin, corresponds to potatoe starch); Amylose (n=300 repeat units, alpha-1,4-glc); N-Acetyl-D-glucosamine(anhydrous)N-Acetylmuramic acid; D Arabinose; Fe3+; L-Lysine; Ornithine; L-Aspartate; Potassium; L-Proline; Cellobiose; Butyrate (n-C4:0); Benzoate; Calcium; Magnesium; Mn2+; Co2+; Zinc; Succinate; CO2; Cu2+; O2; L-Glutamate; Deoxycytidine; Dihydroxyacetone; Deoxyribose; Ethanolamine; Fe2+; Sn-Glycero-3-phosphocholine; Sn-Glycero-3-phosphoethanolamine; Glycerophosphoglycerol; D-Galactose; Galactitol; D-Gluconate; Glucomannan (n=6 repeat units, glc beta-1,4 man); D Gluconate; D-Glucuronate; Beta-1,3/1,4-glucan (Barley, n=6, Glc beta1->3,4 Glc); Beta-1,3/1,4-glucan (Barley, n=4, Glc beta1->3,4 Glc); Glycerol 3-phosphate; D-Glyceraldehyde; Glycolate; Glycogen (n=1500 repeat units) (glc alpha 1,4/6 glc); Guanine; Hydrogen sulfide; L-Histidine; 4-Hydroxyphenylacetate; Hypoxanthine; Indole 3 acetaldehyde; L-Isoleucine; Myo-Inositol; Alpha L Arabinan; Lactose; Maltoheptaose; Maltohexaose; Maltopentaose; Maltotetraose; Melibiose; L-Methionine; L Methionine S oxide; Molybdate; Undecaprenyl diphosphate; Nitrous oxide; Nicotinate; Nitrite; Nitric oxide; (R)-Pantothenate; Putrescine; Pyridoxine; Sulfate; L-Valine; Raffinose; Spermidine; D-Ribose; Sulfur; Thiamin; Trehalose; Thiosulfate; Undecaprenyl phosphate; Uracil; Xanthine; Xylan (4 backbone units, 1 glcur side chain); Xylotriose; D-Xylose; Xylobiose.

Boundary reactions, cytosol, leaves the system: 5'-deoxyribose; Lipoate (protein bound); Molybdate.